AGORA2 Streptococcus agalactiae CCUG 44140: Squalene and cholesterol synthesis
Organism: Streptococcus agalactiae CCUG 44140
7 reactions and 14 genes.

1. (2E,6E)-farnesyl-diphosphate diphosphate-lyase(alpha-farnesene-forming) (FDPDPL)
   Farnesyl diphosphate <-> alpha-Farnesene + Diphosphate  (cytosol)
   Genes: SAG0073_RS117815 or WP_001269902.1

2. Hydroxymethylglutaryl CoA reductase (ir) (HMGCOARxi), EC 1.1.1.88
   2 H+ + Hydroxymethylglutaryl-CoA + 2 NADH -> CoA + (R)-mevalonate + 2 NAD+  (cytosol)
   Genes: SAG0073_RS118120
   MetaNetX MNXR14942

3. Mevalonate Kinase (ATP) Cytosol (MEVK1c)
   ATP + (R)-mevalonate -> (R)-5-phosphonatomevalonate(3-) + ADP + H+  (cytosol)
   Genes: (SAG0073_RS118075 or WP_000659719.1) or (scrK [WP_000164274.1] or SAG0073_RS116410)
   MetaNetX MNXR3507

4. Phosphomevalonate Kinase, Cytosol (PMEVKc)
   (R)-5-phosphonatomevalonate(3-) + ATP -> (R)-5-Diphosphomevalonate + ADP  (cytosol)
   Genes: SAG0073_RS118085 or WP_000241520.1
   MetaNetX MNXR69766

5. Diphosphomevalonate Decarboxylase, Cytosol (DPMVDc)
   (R)-5-Diphosphomevalonate + ATP -> ADP + CO2 + Isopentenyl diphosphate + phosphate  (cytosol)
   Genes: SAG0073_RS118080 or WP_000348826.1
   MetaNetX MNXR68753

6. Isopentenyl-Diphosphate D-Isomerase (IPDDI), EC 5.3.3.2
   Isopentenyl diphosphate <-> Dimethylallyl diphosphate  (cytosol)
   Genes: SAG0073_RS118090
   Rhea 23287; KEGG R01123; MetaNetX MNXR100796

7. Hydroxymethylglutaryl CoA synthase (HMGCOAS), EC 2.3.3.10
   CoA + H+ + Hydroxymethylglutaryl-CoA <-> Acetoacetyl-CoA + Acetyl-CoA + H2O  (cytosol)
   Genes: SAG0073_RS118125 or WP_001244949.1
   MetaNetX MNXR100660

Genes: SAG0073_RS118080, WP_000348826.1, SAG0073_RS117815, WP_001269902.1, SAG0073_RS118120, SAG0073_RS118125, WP_001244949.1, SAG0073_RS118090, SAG0073_RS118075, WP_000659719.1, scrK, SAG0073_RS116410, SAG0073_RS118085, WP_000241520.1